Aminosugar metabolism in Streptococcus sp SK140
Subsystem of AGORA2 Streptococcus sp SK140, a genome-scale metabolic model of Streptococcus sp SK140, version 2.01. It holds 15 reactions and 17 genes.

1. N-Acetylneuraminate lyase, EC 4.1.3.3
   N-acetylneuraminate => N-acetyl-D-mannosamine + Pyruvate  (cytosol)
   Genes: HMPREF1116_RS04865

2. N-Acetyl-D-Mannosamine Kinase, EC 2.7.1.60
   N-acetyl-D-mannosamine + ATP => N-acetyl-D-mannosamine 6-phosphate(2-) + ADP + H+  (cytosol)
   Genes: HMPREF1116_RS06825 or HMPREF1116_RS04870

3. N-acetylmannosamine 6-phosphate epimerase, EC 5.1.3.9
   N-acetyl-D-mannosamine 6-phosphate(2-) <=> N-acetyl-D-glucosamine 6-phosphate(2-)  (cytosol)
   Genes: HMPREF1116_RS04835

4. N-Acetylglucosamine-6-Phosphate Deacetylase, EC 3.5.1.25
   N-acetyl-D-glucosamine 6-phosphate(2-) + H2O => Acetate + D-Glucosamine 6-phosphate  (cytosol)
   Genes: HMPREF1116_RS09260

5. Glucosamine-6-Phosphate Deaminase, EC 3.5.99.6
   D-Glucosamine 6-phosphate + H2O => D-Fructose 6-phosphate + Ammonium  (cytosol)
   Genes: HMPREF1116_RS07560

6. Glutamine-Fructose-6-Phosphate Transaminase, EC 2.6.1.16
   D-Fructose 6-phosphate + L-glutamine => D-Glucosamine 6-phosphate + L-glutamate  (cytosol)
   Genes: HMPREF1116_RS10510

7. UDP-N-acetyl-D-glucosamine 2-epimerase (Hydrolysis), EC 3.2.1.183, 5.1.3.14, 5.1.3.7
   H2O + UDP-N-acetyl-alpha-D-glucosamine(2-) <=> N-acetyl-D-mannosamine + H+ + UDP  (cytosol)
   Genes: HMPREF1116_RS10445

8. Hexosaminidase, EC 3.2.1.52
   N,N-diacetylchitobiose + H2O <=> 2 N-acetyl-D-glucosamine  (cytosol)
   Genes: HMPREF1116_RS05870

9. CMP Sialic Acid Synthase, EC 2.7.7.43
   N-acetylneuraminate + CTP => CMP-N-acetyl-beta-neuraminate(2-) + Diphosphate  (cytosol)
   Genes: HMPREF1116_RS10870

10. UDP-N-Acetylglucosamine Diphosphorylase, EC 2.7.7.23
   N-Acetyl-D-glucosamine 1-phosphate + H+ + UTP => Diphosphate + UDP-N-acetyl-alpha-D-glucosamine(2-)  (cytosol)
   Genes: HMPREF1116_RS06425 and HMPREF1116_RS06425

11. UDP-N-acetylglucosamine 2-epimerase, EC 5.1.3.14
   UDP-N-acetyl-alpha-D-glucosamine(2-) <=> UDP-N-acetyl-D-mannosamine  (cytosol)
   Genes: HMPREF1116_RS10445

12. beta-1,4-N-acetylmannosaminyltransferase, EC 2.4.1.187
   UDP-N-acetyl-D-mannosamine + Undecaprenyl diphospho N-acetyl-glucosamine <=> N-Acetyl-beta-D-mannosaminyl-1,4-N-acetyl-D- glucosaminyldiphosphoundecaprenol + H+ + UDP  (cytosol)
   Genes: HMPREF1116_RS10450 or HMPREF1116_RS10455

13. UDP-N-Acetylglucosamine 4-Epimerase, EC 5.1.3.7
   UDP-N-acetyl-alpha-D-glucosamine(2-) <=> UDP-N-acetyl-D-galactosamine(2-)  (cytosol)
   Genes: HMPREF1116_RS10760

14. UDP-N-acetylglucosamine 1-carboxyvinyltransferase (EC 2.5.1.7)
   Phosphoenolpyruvate + UDP-N-acetyl-alpha-D-glucosamine(2-) <=> phosphate + UDP-N-acetyl-3-O-(1-carboxyvinyl)-D-glucosamine  (cytosol)
   Genes: HMPREF1116_RS04755 or HMPREF1116_RS03365

15. UDPgalactopyranose mutase, EC 5.4.99.9
   UDP-D-galactose(2-) => UDP-D-galacto-1,4-furanose  (cytosol)
   Genes: HMPREF1116_RS10425

Genes: HMPREF1116_RS04865, HMPREF1116_RS09260, HMPREF1116_RS05870, HMPREF1116_RS04835, HMPREF1116_RS06825, HMPREF1116_RS04870, HMPREF1116_RS10870, HMPREF1116_RS07560, HMPREF1116_RS10510, HMPREF1116_RS10450, HMPREF1116_RS10455, HMPREF1116_RS10445, HMPREF1116_RS10760, HMPREF1116_RS04755, HMPREF1116_RS03365, HMPREF1116_RS06425, HMPREF1116_RS10425